AGORA2 Acinetobacter baumannii IS 143: Transport, periplasmatic (part 1 of 2)
Organism: Acinetobacter baumannii IS 143
304 reactions.

- 2-Hydroxyphenylacetate [extracellular space] ⇌ 2-Hydroxyphenylacetate [periplasm]. 2-Hydroxyphenylacetate diffusion extracellular to periplasm, no gene assigned.
- 2-Hydroxyphenylacetate [periplasm] + H+ [periplasm] ⇌ 2-Hydroxyphenylacetate [cytosol] + H+ [cytosol]. 2-Hydroxyphenylacetate transport in via proton symport reversible, periplasmatic, no gene assigned.
- 4-Aminobutanoate [extracellular space] ⇌ 4-Aminobutanoate [periplasm]. 4-Aminobutanoate diffusion extracellular to periplasm, no gene assigned.
- 4-Aminobutanoate [periplasm] + H+ [periplasm] ⇌ 4-Aminobutanoate [cytosol] + H+ [cytosol]. Transport of 4-Aminobutyrate  via Proton Symport, Reversible, periplasmatic, no gene assigned.
- 4-hydroxyphenylacetate [extracellular space] ⇌ 4-hydroxyphenylacetate [periplasm]. 4-hydroxyphenylacetate diffusion extracellular to periplasm, no gene assigned.
- 4-hydroxyphenylacetate [periplasm] + H+ [periplasm] ⇌ 4-hydroxyphenylacetate [cytosol] + H+ [cytosol]. hydroxyphenylacetate transport in via proton symporter, periplasmatic, no gene assigned.
- 7-Aminoclonazepam [extracellular space] ⇌ 7-Aminoclonazepam [periplasm]. 7-Aminoclonazepam diffusion extracellular to periplasm, no gene assigned.
- 7-Aminoclonazepam [periplasm] ⇌ 7-Aminoclonazepam [cytosol]. 7-Aminoclonazepam transport, reversible, hypothetical reaction, periplasmatic, no gene assigned.
- Acetoacetate [extracellular space] ⇌ Acetoacetate [periplasm]. acetoacetate diffusion extracellular to periplasm, no gene assigned.
- Acetoacetate [periplasm] + H+ [periplasm] ⇌ Acetoacetate [cytosol] + H+ [cytosol]. Acetoacetate Transport via Proton Symport, periplasmatic, no gene assigned.
- Acetaldehyde [extracellular space] ⇌ Acetaldehyde [periplasm]. acetaldehyde diffusion extracellular to periplasm, no gene assigned.
- Acetaldehyde [periplasm] ⇌ Acetaldehyde [cytosol]. Acetaldehyde Reversible Transport, periplasmatic, no gene assigned.
- N-acetyl-D-glucosamine [extracellular space] ⇌ N-acetyl-D-glucosamine [periplasm]. N-acetyl-D-glucosamine diffusion extracellular to periplasm, no gene assigned.
- N-acetyl-D-glucosamine [periplasm] + Phosphoenolpyruvate [cytosol] → N-acetyl-D-glucosamine 6-phosphate(2-) [cytosol] + Pyruvate [cytosol]. N-Acetyl-D-glucosamine transport via PEP:Pyr PTS, periplasmatic, no gene assigned.
- Acetate [extracellular space] ⇌ Acetate [periplasm]. acetate diffusion extracellular to periplasm, no gene assigned.
- Acetate [periplasm] ⇌ Acetate [cytosol]. acetate transporter, periplasmatic, no gene assigned.
- Adenine [extracellular space] ⇌ Adenine [periplasm]. Adenine diffusion extracellular to periplasm, no gene assigned.
- Adenosylcobalamin [extracellular space] ⇌ Adenosylcobalamin [periplasm]. Adenosylcobalamin diffusion extracellular to periplasm, no gene assigned.
- Adenosylcobalamin [periplasm] + ATP [cytosol] + H2O [cytosol] → Adenosylcobalamin [cytosol] + ADP [cytosol] + H+ [cytosol] + phosphate [cytosol]. Adenosylcobalamin transport via ABC system, periplasmatic, no gene assigned.
- 2-Oxoglutarate [extracellular space] ⇌ 2-Oxoglutarate [periplasm]. 2-Oxoglutarate diffusion extracellular to periplasm, no gene assigned.
- 2-Oxoglutarate [periplasm] + H+ [periplasm] ⇌ 2-Oxoglutarate [cytosol] + H+ [cytosol]. 2-oxoglutarate reversible transport via symport, periplasmatic, no gene assigned.
- L-alanyl-L-aspartate [extracellular space] ⇌ L-alanyl-L-aspartate [periplasm]. L-alanyl-L-aspartate diffusion extracellular to periplasm, no gene assigned.
- L-alanyl-L-aspartate [periplasm] + ATP [cytosol] + H2O [cytosol] → ADP [cytosol] + L-alanyl-L-aspartate [cytosol] + H+ [cytosol] + phosphate [cytosol]. L-alanyl-L-aspartate transport via ABC system, periplasmatic, no gene assigned.
- L-alanyl-L-glutamine [extracellular space] ⇌ L-alanyl-L-glutamine [periplasm]. L-alanyl-L-glutamine diffusion extracellular to periplasm, no gene assigned.
- L-alanyl-L-glutamine [periplasm] + ATP [cytosol] + H2O [cytosol] → ADP [cytosol] + L-alanyl-L-glutamine [cytosol] + H+ [cytosol] + phosphate [cytosol]. L-alanyl-L-glutamine transport via ABC system, periplasmatic, no gene assigned.
- L-alanyl-L-glutamate [extracellular space] ⇌ L-alanyl-L-glutamate [periplasm]. L-alanyl-L-glutamate diffusion extracellular to periplasm, no gene assigned.
- L-alanyl-L-glutamate [periplasm] + ATP [cytosol] + H2O [cytosol] → ADP [cytosol] + L-alanyl-L-glutamate [cytosol] + H+ [cytosol] + phosphate [cytosol]. L-alanyl-L-glutamate transport via ABC system, periplasmatic, no gene assigned.
- L-alanylglycine [extracellular space] ⇌ L-alanylglycine [periplasm]. L-alanylglycine diffusion extracellular to periplasm, no gene assigned.
- L-alanylglycine [periplasm] + ATP [cytosol] + H2O [cytosol] → ADP [cytosol] + L-alanylglycine [cytosol] + H+ [cytosol] + phosphate [cytosol]. L-alanylglycine transport via ABC system, periplasmatic, no gene assigned.
- L-alanyl-L-histidine [extracellular space] ⇌ L-alanyl-L-histidine [periplasm]. L-alanyl-L-histidine diffusion extracellular to periplasm, no gene assigned.
- L-alanyl-L-histidine [periplasm] + ATP [cytosol] + H2O [cytosol] → ADP [cytosol] + L-alanyl-L-histidine [cytosol] + H+ [cytosol] + phosphate [cytosol]. L-alanyl-L-histidine transport via ABC system, periplasmatic, no gene assigned.
- L-alanyl-L-leucine [extracellular space] ⇌ L-alanyl-L-leucine [periplasm]. L-alanyl-L-leucine diffusion extracellular to periplasm, no gene assigned.
- L-alanyl-L-leucine [periplasm] + ATP [cytosol] + H2O [cytosol] → ADP [cytosol] + L-alanyl-L-leucine [cytosol] + H+ [cytosol] + phosphate [cytosol]. L-alanyl-L-leucine transport via ABC system, periplasmatic, no gene assigned.
- L-alanyl-L-threonine [extracellular space] ⇌ L-alanyl-L-threonine [periplasm]. L-alanyl-L-threonine diffusion extracellular to periplasm, no gene assigned.
- L-alanyl-L-threonine [periplasm] + ATP [cytosol] + H2O [cytosol] → ADP [cytosol] + L-alanyl-L-threonine [cytosol] + H+ [cytosol] + phosphate [cytosol]. L-alanyl-L-threonine transport via ABC system, periplasmatic, no gene assigned.
- D-alanine [extracellular space] ⇌ D-alanine [periplasm]. D-alanine diffusion extracellular to periplasm, no gene assigned.
- D-alanine [periplasm] + H+ [periplasm] ⇌ D-alanine [cytosol] + H+ [cytosol]. D-Alanine Transport via Proton Symport, periplasmatic, no gene assigned.
- L-alanine [extracellular space] ⇌ L-alanine [periplasm]. L-alanine diffusion extracellular to periplasm, no gene assigned.
- L-alanine [periplasm] ⇌ L-alanine [cytosol]. Transport of Alanine via Pat4, periplasmatic, no gene assigned.
- L-alanine [periplasm] + H+ [periplasm] → L-alanine [cytosol] + H+ [cytosol]. L-alanine transport in via proton symport, periplasmatic, no gene assigned.
- L-alanine [periplasm] + Sodium [periplasm] → L-alanine [cytosol] + Sodium [cytosol]. Alanine-Sodium Symporter, periplasmatic, no gene assigned.
- Allantoin [extracellular space] ⇌ Allantoin [periplasm]. Allantoin diffusion extracellular to periplasm, no gene assigned.
- Allantoin [periplasm] + H+ [periplasm] ⇌ Allantoin [cytosol] + H+ [cytosol]. Allatoin transport in via proton symport, periplasmatic, no gene assigned.
- 7-Amino Nitrozepam [extracellular space] ⇌ 7-Amino Nitrozepam [periplasm]. 7-Amino Nitrozepam diffusion extracellular to periplasm, no gene assigned.
- 7-Amino Nitrozepam [periplasm] ⇌ 7-Amino Nitrozepam [cytosol]. 7-Amino Nitrozepam transport, reversible, hypothetical reaction, periplasmatic, no gene assigned.
- Arbutin [extracellular space] ⇌ Arbutin [periplasm]. Arbutin diffusion extracellular to periplasm, no gene assigned.
- Arbutin [periplasm] + Phosphoenolpyruvate [cytosol] → Arbutin 6-phosphate [cytosol] + Pyruvate [cytosol]. arbutin transport via PEP:Pyr PTS, periplasmatic, no gene assigned.
- L-arginine [extracellular space] ⇌ L-arginine [periplasm]. L-arginine diffusion extracellular to periplasm, no gene assigned.
- L-arginine [periplasm] + H+ [periplasm] → L-arginine [cytosol] + H+ [cytosol]. L arginine transport in via proton symport, periplasmatic, no gene assigned.
- L-arginine [periplasm] + Ornithine [cytosol] ⇌ L-arginine [cytosol] + Ornithine [periplasm]. Y+Lat2 Utilized Transport, periplasmatic, no gene assigned.
- ATP [cytosol] + H2O [cytosol] + Ornithine [periplasm] → ADP [cytosol] + H+ [cytosol] + Ornithine [cytosol] + phosphate [cytosol]. ornithine transport via ABC system, periplasmatic (EC 3.6.3.21), no gene assigned.
- Ornithine [extracellular space] ⇌ Ornithine [periplasm]. Ornithine diffusion extracellular to periplasm, no gene assigned.
- L-aspartate [extracellular space] ⇌ L-aspartate [periplasm]. L-aspartate diffusion extracellular to periplasm, no gene assigned.
- L-aspartate [periplasm] + ATP [cytosol] + H2O [cytosol] → ADP [cytosol] + L-aspartate [cytosol] + H+ [cytosol] + phosphate [cytosol]. L-aspartate transport via ABC system, periplasmatic (EC 3.6.3.21), no gene assigned.
- L-aspartate [periplasm] + H+ [periplasm] ⇌ L-aspartate [cytosol] + H+ [cytosol]. L-aspartate reversible transport via proton symport, periplasmatic, no gene assigned.
- L-aspartate [periplasm] + 2 H+ [periplasm] → L-aspartate [cytosol] + 2 H+ [cytosol]. Aspartate transport via proton symport (2 H) irreversible, periplasmatic, no gene assigned.
- (R)-3-hydroxybutyrate [extracellular space] ⇌ (R)-3-hydroxybutyrate [periplasm]. (R)-3-hydroxybutyrate diffusion extracellular to periplasm, no gene assigned.
- (R)-3-hydroxybutyrate [periplasm] ⇌ (R)-3-hydroxybutyrate [cytosol]. Transport of (R)-3-hydroxybutanoate [extraorganism-cytosol](passive), periplasmatic, no gene assigned.
- butanesulfonate [extracellular space] ⇌ butanesulfonate [periplasm]. butanesulfonate diffusion extracellular to periplasm, no gene assigned.
- ATP [cytosol] + butanesulfonate [periplasm] + H2O [cytosol] → ADP [cytosol] + butanesulfonate [cytosol] + H+ [cytosol] + phosphate [cytosol]. butanesulfonate transport via ABC system, periplasmatic, no gene assigned.
- Butyrate [extracellular space] ⇌ Butyrate [periplasm]. butyrate diffusion extracellular to periplasm, no gene assigned.
- Butyrate [periplasm] + H+ [periplasm] ⇌ Butyrate [cytosol] + H+ [cytosol]. Butyrate Transport via Proton Symport, Reversible, periplasmatic, no gene assigned.
- calcium(2+) [extracellular space] ⇌ calcium(2+) [periplasm]. calcium(2+) diffusion extracellular to periplasm (EC 3.6.3.8), no gene assigned.
- calcium(2+) [periplasm] + H+ [cytosol] → calcium(2+) [cytosol] + H+ [periplasm]. Calcium transport via proton antiport, irreversible, periplasmatic, no gene assigned.
- Cob(I)alamin [extracellular space] ⇌ Cob(I)alamin [periplasm]. Cob(I)alamin diffusion extracellular to periplasm, no gene assigned.
- ATP [cytosol] + Cob(I)alamin [periplasm] + H2O [cytosol] → ADP [cytosol] + Cob(I)alamin [cytosol] + H+ [cytosol] + phosphate [cytosol]. Cob(1)alamin transport via ABC system, periplasmatic (EC 3.6.3.33), no gene assigned.
- Cob(II)alamin [extracellular space] ⇌ Cob(II)alamin [periplasm]. Cob(II)alamin diffusion extracellular to periplasm, no gene assigned.
- ATP [cytosol] + Cob(II)alamin [periplasm] + H2O [cytosol] → ADP [cytosol] + Cob(II)alamin [cytosol] + H+ [cytosol] + phosphate [cytosol]. Cob(II)alamin transport via ABC system, periplasmatic, no gene assigned.
- ATP [cytosol] + Cadmium [cytosol] + H2O [cytosol] → ADP [cytosol] + Cadmium [periplasm] + H+ [cytosol] + phosphate [cytosol]. cadmium transport out via ABC system, periplasmatic, no gene assigned.
- Cadmium [cytosol] + H+ [periplasm] + potassium [periplasm] ⇌ Cadmium [periplasm] + H+ [cytosol] + potassium [cytosol]. cadmium transport out via antiport, reversible, periplasmatic, no gene assigned.
- Cadmium [extracellular space] ⇌ Cadmium [periplasm]. Cadmium diffusion extracellular to periplasm, no gene assigned.
- potassium [periplasm] ⇌ potassium [cytosol]. potassium transport via uniport reversible (facilitated diffusion), periplasmatic, no gene assigned.
- H+ [periplasm] + potassium [cytosol] → H+ [cytosol] + potassium [periplasm]. potassium proton antiporter irreversible, periplasmatic, no gene assigned.
- potassium [extracellular space] ⇌ potassium [periplasm]. potassium diffusion extracellular to periplasm, no gene assigned.
- H+ [periplasm] + potassium [periplasm] + Zinc [cytosol] ⇌ H+ [cytosol] + potassium [cytosol] + Zinc [periplasm]. ZN2t4, periplasmatic, no gene assigned.
- Zinc [extracellular space] ⇌ Zinc [periplasm]. Zinc diffusion extracellular to periplasm, no gene assigned.
- ATP [cytosol] + H2O [cytosol] + Zinc [periplasm] → ADP [cytosol] + H+ [cytosol] + phosphate [cytosol] + Zinc [cytosol]. zinc transport via ABC system, periplasmatic (EC 3.6.3.5), no gene assigned.
- L-cysteinylglycine [extracellular space] ⇌ L-cysteinylglycine [periplasm]. L-cysteinylglycine diffusion extracellular to periplasm, no gene assigned.
- ATP [cytosol] + L-cysteinylglycine [periplasm] + H2O [cytosol] → ADP [cytosol] + L-cysteinylglycine [cytosol] + H+ [cytosol] + phosphate [cytosol]. L-cysteinylglycine transport via ABC system, periplasmatic, no gene assigned.
- Chloramphenicol [extracellular space] ⇌ Chloramphenicol [periplasm]. Chloramphenicol diffusion extracellular to periplasm, no gene assigned.
- Chloramphenicol [periplasm] ⇌ Chloramphenicol [cytosol]. Chloramphenicol transport, reversible, hypothetical reaction, periplasmatic, no gene assigned.
- Choline [extracellular space] ⇌ Choline [periplasm]. Choline diffusion extracellular to periplasm, no gene assigned.
- Choline [periplasm] + H+ [periplasm] ⇌ Choline [cytosol] + H+ [cytosol]. choline transport via proton symport, reversible, periplasmatic, no gene assigned.
- Citrate [extracellular space] ⇌ Citrate [periplasm]. Citrate diffusion extracellular to periplasm, no gene assigned.
- ATP [cytosol] + 2 Citrate [periplasm] + Fe3+ [periplasm] + H2O [cytosol] → ADP [cytosol] + 2 Citrate [cytosol] + Fe3+ [cytosol] + H+ [cytosol] + phosphate [cytosol]. iron (III) dicitrate transport via ABC system, periplasmatic, no gene assigned.
- Chloride [extracellular space] ⇌ Chloride [periplasm]. Chloride diffusion extracellular to periplasm, no gene assigned.
- Chloride [periplasm] ⇌ Chloride [cytosol]. Major Facilitator(MFS) TCDB:2.A.1.14.6, periplasmatic, no gene assigned.
- CO2 [extracellular space] ⇌ CO2 [periplasm]. carbon dioxide diffusion extracellular to periplasm, no gene assigned.
- CO2 [periplasm] ⇌ CO2 [cytosol]. CO2 Transporter via Diffusion, periplasmatic, no gene assigned.
- Co2+ [extracellular space] ⇌ Co2+ [periplasm]. Co2+ diffusion extracellular to periplasm, no gene assigned.
- Co2+ [cytosol] ⇌ Co2+ [periplasm]. cobalt transport in/out via permease (no H+), periplasmatic, no gene assigned.
- cytosine [extracellular space] ⇌ cytosine [periplasm]. cytosine diffusion extracellular to periplasm, no gene assigned.
- cytosine [periplasm] + H+ [periplasm] → cytosine [cytosol] + H+ [cytosol]. cytosine transport in via proton symport, periplasmatic, no gene assigned.
- Cu2+ [extracellular space] ⇌ Cu2+ [periplasm]. Cu2+ diffusion extracellular to periplasm, no gene assigned.
- ATP [cytosol] + Cu2+ [periplasm] + H2O [cytosol] → ADP [cytosol] + Cu2+ [cytosol] + H+ [cytosol] + phosphate [cytosol]. Copper transport via ABC system, periplasmatic, no gene assigned.
- ATP [cytosol] + Cu2+ [cytosol] + H2O [cytosol] → ADP [cytosol] + Cu2+ [periplasm] + H+ [cytosol] + phosphate [cytosol]. Copper export via ATPase, periplasmatic, no gene assigned.
- Cyanate [extracellular space] ⇌ Cyanate [periplasm]. Cyanate diffusion extracellular to periplasm, no gene assigned.
- Cyanate [periplasm] + H+ [periplasm] → Cyanate [cytosol] + H+ [cytosol]. Cyanate transport via proton symport, periplasmatic, no gene assigned.
- Clonazepam [extracellular space] ⇌ Clonazepam [periplasm]. Clonazepam diffusion extracellular to periplasm, no gene assigned.
- Clonazepam [periplasm] ⇌ Clonazepam [cytosol]. Clonazepam transport, reversible, hypothetical reaction, periplasmatic, no gene assigned.
- ethanesulfonate [extracellular space] ⇌ ethanesulfonate [periplasm]. ethanesulfonate diffusion extracellular to periplasm, no gene assigned.
- ATP [cytosol] + ethanesulfonate [periplasm] + H2O [cytosol] → ADP [cytosol] + ethanesulfonate [cytosol] + H+ [cytosol] + phosphate [cytosol]. ethanesulfonate transport via ABC system, periplasmatic, no gene assigned.
- Ethanol [extracellular space] ⇌ Ethanol [periplasm]. ethanol diffusion extracellular to periplasm, no gene assigned.
- Ethanol [periplasm] + H+ [periplasm] ⇌ Ethanol [cytosol] + H+ [cytosol]. ethanol reversible transport via proton symport, periplasmatic, no gene assigned.
- Fe2+ [extracellular space] ⇌ Fe2+ [periplasm]. Fe2+ diffusion extracellular to periplasm, no gene assigned.
- ATP [cytosol] + Fe2+ [periplasm] + H2O [cytosol] → ADP [cytosol] + Fe2+ [cytosol] + H+ [cytosol] + phosphate [cytosol]. iron (II) transport via ABC system, periplasmatic, no gene assigned.
- Fe3+ [extracellular space] ⇌ Fe3+ [periplasm]. Fe3+ diffusion extracellular to periplasm, no gene assigned.
- ATP [cytosol] + Fe3+ [periplasm] + H2O [cytosol] → ADP [cytosol] + Fe3+ [cytosol] + H+ [cytosol] + phosphate [cytosol]. iron (III) transport via ABC system, periplasmatic (EC 3.6.3.30), no gene assigned.
- Ferrichrome [extracellular space] ⇌ Ferrichrome [periplasm]. Ferrichrome diffusion extracellular to periplasm, no gene assigned.
- ATP [cytosol] + Ferrichrome [periplasm] + H2O [cytosol] → ADP [cytosol] + Ferrichrome [cytosol] + H+ [cytosol] + phosphate [cytosol]. Ferrichrome transport via ABC module, periplasmatic (EC 3.6.3.34), no gene assigned.
- D-Fructose [extracellular space] ⇌ D-Fructose [periplasm]. D-Fructose diffusion extracellular to periplasm, no gene assigned.
- D-Fructose [periplasm] + Phosphoenolpyruvate [cytosol] → D-Fructose 1-phosphate [cytosol] + Pyruvate [cytosol]. D-fructose transport via PEP:Pyr PTS, periplasmatic, no gene assigned.
- Fumarate [extracellular space] ⇌ Fumarate [periplasm]. Fumarate diffusion extracellular to periplasm, no gene assigned.
- Fumarate [periplasm] + 2 H+ [periplasm] → Fumarate [cytosol] + 2 H+ [cytosol]. Fumarate transport via proton symport (2 H), periplasmatic, no gene assigned.
- Fumarate [cytosol] ⇌ Fumarate [periplasm]. Fumarate transport via diffusion, periplasmatic, no gene assigned.
- D-Galactonate [extracellular space] ⇌ D-Galactonate [periplasm]. D-Galactonate diffusion extracellular to periplasm, no gene assigned.
- D-Galactonate [periplasm] + H+ [periplasm] ⇌ D-Galactonate [cytosol] + H+ [cytosol]. D-galactonate transport via proton symport, reversible, periplasmatic, no gene assigned.
- galactitol [extracellular space] ⇌ galactitol [periplasm]. galactitol diffusion extracellular to periplasm, no gene assigned.
- galactitol [periplasm] + Phosphoenolpyruvate [cytosol] → Galactitol 1-phosphate [cytosol] + Pyruvate [cytosol]. Galactitol transport via PEP:Pyr PTS, periplasmatic, no gene assigned.
- D-Glucosamine [extracellular space] ⇌ D-Glucosamine [periplasm]. D-Glucosamine diffusion extracellular to periplasm, no gene assigned.
- D-Glucosamine [periplasm] + Phosphoenolpyruvate [cytosol] → D-Glucosamine 6-phosphate [cytosol] + Pyruvate [cytosol]. D-glucosamine transport via PEP:Pyr PTS, periplasmatic, no gene assigned.
- glycolaldehyde [extracellular space] ⇌ glycolaldehyde [periplasm]. glycolaldehyde diffusion extracellular to periplasm, no gene assigned.
- glycolaldehyde [periplasm] ⇌ glycolaldehyde [cytosol]. Glycoaldehydye reversible transport, periplasmatic, no gene assigned.
- D-gluconate [extracellular space] ⇌ D-gluconate [periplasm]. D-gluconate diffusion extracellular to periplasm, no gene assigned.
- D-glucose [extracellular space] ⇌ D-glucose [periplasm]. D-glucose diffusion extracellular to periplasm, no gene assigned.
- D-glucose [periplasm] + Phosphoenolpyruvate [cytosol] → D-Glucose 6-phosphate [cytosol] + Pyruvate [cytosol]. D-glucose transport via PEP:Pyr PTS, periplasmatic, no gene assigned.
- L-glutamate [extracellular space] ⇌ L-glutamate [periplasm]. L-glutamate diffusion extracellular to periplasm, no gene assigned.
- ATP [cytosol] + L-glutamate [periplasm] + H2O [cytosol] → ADP [cytosol] + L-glutamate [cytosol] + H+ [cytosol] + phosphate [cytosol]. L-glutamate transport via ABC system, periplasmatic (EC 3.6.3.21), no gene assigned.
- L-glutamate [periplasm] + H+ [periplasm] ⇌ L-glutamate [cytosol] + H+ [cytosol]. L-glutamate transport via proton symport, reversible, periplasmatic, no gene assigned.
- L-glutamate [periplasm] + Sodium [periplasm] ⇌ L-glutamate [cytosol] + Sodium [cytosol]. Na+/glutamate symport (reversible), periplasmatic, no gene assigned.
- Glycyl-L-asparagine [extracellular space] ⇌ Glycyl-L-asparagine [periplasm]. Glycyl-L-asparagine diffusion extracellular to periplasm, no gene assigned.
- ATP [cytosol] + Glycyl-L-asparagine [periplasm] + H2O [cytosol] → ADP [cytosol] + Glycyl-L-asparagine [cytosol] + H+ [cytosol] + phosphate [cytosol]. Glycyl-L-asparagine transport via ABC system, periplasmatic, no gene assigned.
- Glycyl-L-aspartate [extracellular space] ⇌ Glycyl-L-aspartate [periplasm]. Glycyl-L-aspartate diffusion extracellular to periplasm, no gene assigned.
- ATP [cytosol] + Glycyl-L-aspartate [periplasm] + H2O [cytosol] → ADP [cytosol] + Glycyl-L-aspartate [cytosol] + H+ [cytosol] + phosphate [cytosol]. Glycyl-L-aspartate transport via ABC system, periplasmatic, no gene assigned.
- glycine betaine [extracellular space] ⇌ glycine betaine [periplasm]. glycine betaine diffusion extracellular to periplasm, no gene assigned.
- ATP [cytosol] + glycine betaine [periplasm] + H2O [cytosol] → ADP [cytosol] + glycine betaine [cytosol] + H+ [cytosol] + phosphate [cytosol]. Glycine betaine transport via ABC system, periplasmatic, no gene assigned.
- glycine betaine [periplasm] + H+ [periplasm] ⇌ glycine betaine [cytosol] + H+ [cytosol]. Glycine betaine transport via proton symport, reversible, periplasmatic, no gene assigned.
- Gly-Cys [extracellular space] ⇌ Gly-Cys [periplasm]. Gly-Cys diffusion extracellular to periplasm, no gene assigned.
- ATP [cytosol] + Gly-Cys [periplasm] + H2O [cytosol] → ADP [cytosol] + Gly-Cys [cytosol] + H+ [cytosol] + phosphate [cytosol]. Gly-Cys ABC transporter, periplasmatic, no gene assigned.
- Glycyl-L-glutamine [extracellular space] ⇌ Glycyl-L-glutamine [periplasm]. Glycyl-L-glutamine diffusion extracellular to periplasm, no gene assigned.
- ATP [cytosol] + Glycyl-L-glutamine [periplasm] + H2O [cytosol] → ADP [cytosol] + Glycyl-L-glutamine [cytosol] + H+ [cytosol] + phosphate [cytosol]. Glycyl-L-glutamine transport via ABC system, periplasmatic, no gene assigned.
- Glycyl-L-glutamate [extracellular space] ⇌ Glycyl-L-glutamate [periplasm]. Glycyl-L-glutamate diffusion extracellular to periplasm, no gene assigned.
- ATP [cytosol] + Glycyl-L-glutamate [periplasm] + H2O [cytosol] → ADP [cytosol] + Glycyl-L-glutamate [cytosol] + H+ [cytosol] + phosphate [cytosol]. Glycyl-L-glutamate transport via ABC system, periplasmatic, no gene assigned.
- Glycylleucine [extracellular space] ⇌ Glycylleucine [periplasm]. Glycylleucine diffusion extracellular to periplasm, no gene assigned.
- Glycylleucine [periplasm] + H+ [periplasm] → Glycylleucine [cytosol] + H+ [cytosol]. Transport of Glycylleucine by the Apical Pept1 Amino Acid Transporters, periplasmatic, no gene assigned.
- Glycyl-L-methionine [extracellular space] ⇌ Glycyl-L-methionine [periplasm]. Glycyl-L-methionine diffusion extracellular to periplasm, no gene assigned.
- ATP [cytosol] + Glycyl-L-methionine [periplasm] + H2O [cytosol] → ADP [cytosol] + Glycyl-L-methionine [cytosol] + H+ [cytosol] + phosphate [cytosol]. Glycyl-L-methionine transport via ABC system, periplasmatic, no gene assigned.
- Glycylphenylalanine [extracellular space] ⇌ Glycylphenylalanine [periplasm]. Glycylphenylalanine diffusion extracellular to periplasm, no gene assigned.
- ATP [cytosol] + Glycylphenylalanine [periplasm] + H2O [cytosol] → ADP [cytosol] + Glycylphenylalanine [cytosol] + H+ [cytosol] + phosphate [cytosol]. Glycyl-L-phenylalanine transport via ABC system, periplasmatic, no gene assigned.